Glycerophospholipid metabolism in Enterococcus cecorum DSM 20682 = ATCC 43198
Subsystem of AGORA 1.03 Enterococcus cecorum DSM 20682 = ATCC 43198, a genome-scale metabolic model of Enterococcus cecorum DSM 20682 = ATCC 43198. It holds 154 reactions and 17 genes.

1. 14-methyl-hexa-decanoyl-ACP[acyl-carrier-protein] transferase
   14-methyl-hexa-decanoyl-ACP + CoA <=> acyl carrier protein + fa12coa,Anteiso-C17:0 CoA Anteisoheptadecanoyl-CoA  (cytosol)
   Genes: g.29600.CDS.2049

2. 2-methylbutanoyl-CoA[acyl-carrier-protein] transferase
   2-methylbutanoyl-CoA(4-) + acyl carrier protein <=> 2-methylbutanoyl-ACP,2-methylbutyryl-ACP + CoA  (cytosol)
   Genes: g.29600.CDS.2049

3. 12-methyl-tetra-decanoyl-ACP[acyl-carrier-protein] transferase
   12-methyl-tetra-decanoyl-ACP + CoA <=> acyl carrier protein + fa4coa,Anteiso-C15:0 CoA Anteisopentadecanoyl-CoA  (cytosol)
   Genes: g.29600.CDS.2049

4. 2-methylpropionyl-CoA[acyl-carrier-protein] transferase
   acyl carrier protein + isobutyryl-CoA(4-) <=> 2-methylpropionyl-ACP,isobutyryl-ACP + CoA  (cytosol)
   Genes: g.29600.CDS.2049

5. 14-methyl-pentadecanoyl-ACP[acyl-carrier-protein] transferase
   14-methyl-pentadecanoyl-ACP + CoA <=> acyl carrier protein + fa6coa,Iso-C16:0 CoA Isohexadecanoyl-CoA  (cytosol)
   Genes: g.29600.CDS.2049

6. 15-methyl-hexa-decanoyl-ACP[acyl-carrier-protein] transferase
   15-methyl-hexa-decanoyl-ACP + CoA <=> acyl carrier protein + fa11coa, Iso-C17:0 CoA Isoheptadecanoyl-CoA  (cytosol)
   Genes: g.29600.CDS.2049

7. 13-methyl-tetra-decanoyl-ACP[acyl-carrier-protein] transferase
   13-methyl-tetra-decanoyl-ACP + CoA <=> acyl carrier protein + fa3coa,Iso-C15:0 CoA Isopentadecanoyl-CoA  (cytosol)
   Genes: g.29600.CDS.2049

8. 12-methyl-tridecanoyl-ACP[acyl-carrier-protein] transferase
   12-methyl-tridecanoyl-ACP + CoA <=> acyl carrier protein + fa1coa,Iso-C14:0 CoA Isotetradecanoyl-CoA  (cytosol)
   Genes: g.29600.CDS.2049

9. 3-methylbutanoyl-CoA[acyl-carrier-protein] transferase
   acyl carrier protein + Isovaleryl-CoA <=> 3-methylbutanoyl-ACP,isovaleryl-ACP + CoA  (cytosol)
   Genes: g.29600.CDS.2049

10. hexadecanoyl-ACP[acyl-carrier-protein] transferase
   CoA + Palmitoyl-ACP (n-C16:0ACP) <=> acyl carrier protein + Palmitoyl-CoA (n-C16:0CoA)  (cytosol)
   Genes: g.29600.CDS.2049

11. stearyl-ACP[acyl-carrier-protein] transferase
   CoA + Octadecanoyl-ACP (n-C18:0ACP) <=> acyl carrier protein + Stearoyl-CoA (n-C18:0CoA)  (cytosol)
   Genes: g.29600.CDS.2049

12. tetradecanoyl-ACP[acyl-carrier-protein] transferase
   CoA + Myristoyl-ACP (n-C14:0ACP) <=> acyl carrier protein + Tetradecanoyl-CoA (n-C14:0CoA)  (cytosol)
   Genes: g.29600.CDS.2049

13. myristoyl-1-acylglycerol-3-phosphate O-acyltransferase
   1-tetradecanoyl-sn-glycerol 3-phosphate + Tetradecanoyl-CoA (n-C14:0CoA) => CoA + 1,2-ditetradecanoyl-sn-glycerol 3-phosphate  (cytosol)
   Genes: g.29600.CDS.1661

14. CDP-diacylglycerol synthetase (n-C14:0), EC 2.7.7.41
   CTP + H+ + 1,2-ditetradecanoyl-sn-glycerol 3-phosphate => CDP-1,2-ditetradecanoylglycerol + Diphosphate  (cytosol)
   Genes: g.29600.CDS.2230

15. Phosphatidylglycerol synthase (n-C14:0)
   CDP-1,2-ditetradecanoylglycerol + Glycerol 3-phosphate => CMP + H+ + Phosphatidylglycerophosphate (ditetradecanoyl, n-C14:0)  (cytosol)
   Genes: g.29600.CDS.595

16. stearoyl-1-acylglycerol-3-phosphate O-acyltransferase
   1-octadecanoyl-sn-glycerol 3-phosphate + Stearoyl-CoA (n-C18:0CoA) => CoA + 1,2-dioctadecanoyl-sn-glycerol 3-phosphate  (cytosol)
   Genes: g.29600.CDS.1661

17. CDP-diacylglycerol synthetase (n-C18:0), EC 2.7.7.41
   CTP + H+ + 1,2-dioctadecanoyl-sn-glycerol 3-phosphate => CDP-1,2-dioctadecanoylglycerol + Diphosphate  (cytosol)
   Genes: g.29600.CDS.2230

18. Phosphatidylglycerol synthase (n-C18:0), EC 2.7.8.5
   CDP-1,2-dioctadecanoylglycerol + Glycerol 3-phosphate => CMP + H+ + Phosphatidylglycerophosphate (dioctadecanoyl, n-C18:0)  (cytosol)
   Genes: g.29600.CDS.595

19. phosphatidylglycerol phosphate phosphatase (n-C18:0), EC 3.1.3.27
   H2O + Phosphatidylglycerophosphate (dioctadecanoyl, n-C18:0) => Phosphatidylglycerol (dioctadecanoyl, n-C18:0) + phosphate  (cytosol)
   Genes: unknown gene

20. stearoyl-cardiolipin synthase
   2 Phosphatidylglycerol (dioctadecanoyl, n-C18:0) <=> cardiolipin (tetraoctadecanoyl, n-C18:0) + Glycerol  (cytosol)
   Genes: g.29600.CDS.1865 or g.29600.CDS.2177

21. myristoyl-cardiolipin synthase
   2 Phosphatidylglycerol (ditetradecanoyl, n-C14:0) <=> cardiolipin (tetratetradecanoyl, n-C14:0) + Glycerol  (cytosol)
   Genes: g.29600.CDS.2177 or g.29600.CDS.1865

22. palmitoyl-cardiolipin synthase
   2 Phosphatidylglycerol (dihexadecanoyl, n-C16:0) <=> cardiolipin (tetrahexadecanoyl, n-C16:0) + Glycerol  (cytosol)
   Genes: g.29600.CDS.1865 or g.29600.CDS.2177

23. anteisopentadecanoyl-cardiolipin synthase
   2 Phosphatidylglycerol (12-methyl-tetradecanoyl, anteiso-C15) <=> cardiolipin (12-methyl-tetradecanoyl, anteiso-C15) + Glycerol  (cytosol)
   Genes: g.29600.CDS.1865 or g.29600.CDS.2177

24. anteisoheptadecanoyl-cardiolipin synthase
   2 Phosphatidylglycerol (14-methyl-hexadecanoyl, anteiso-C17) <=> cardiolipin (14-methyl-hexadecanoyl, anteiso-C17) + Glycerol  (cytosol)
   Genes: g.29600.CDS.2177 or g.29600.CDS.1865

25. isotetradecanoyl-cardiolipin synthase
   2 Phosphatidylglycerol (12-methyltridecanoyl, iso-C14) <=> cardiolipin (12-methyl-tridecanoyl, iso-C14) + Glycerol  (cytosol)
   Genes: g.29600.CDS.2177 or g.29600.CDS.1865

26. isopentadecanoyl-cardiolipin synthase
   2 Phosphatidylglycerol (13-methyltetradecanoyl, iso-C15) <=> cardiolipin (13-methyl-tetradecanoyl, iso-C15) + Glycerol  (cytosol)
   Genes: g.29600.CDS.2177 or g.29600.CDS.1865

27. isohexadecanoyl-cardiolipin synthase
   2 Phosphatidylglycerol (14-methylpentadecanoyl, iso-C16) <=> cardiolipin (14-methyl-pentadecanoyl, iso-C16) + Glycerol  (cytosol)
   Genes: g.29600.CDS.2177 or g.29600.CDS.1865

28. isoheptadecanoyl-cardiolipin synthase
   2 Phosphatidylglycerol (15-methyl-hexadecanoyl, iso-C17) <=> cardiolipin (15-methyl-hexadecanoyl, iso-C17) + Glycerol  (cytosol)
   Genes: g.29600.CDS.2177 or g.29600.CDS.1865

29. Glycerol Kinase, EC 2.7.1.30
   ATP + Glycerol => ADP + Glycerol 3-phosphate + H+  (cytosol)
   Genes: g.29600.CDS.295

30. glycerol-3-phosphate acyltransferase (C12:0), EC 2.3.1.15
   Dodecanoyl-ACP (n-C12:0ACP) + Glycerol 3-phosphate => 1-acyl-sn-glycerol 3-phosphate(2-) + acyl carrier protein  (cytosol)
   Genes: g.29600.CDS.49 and g.29600.CDS.2158

31. 1-tetradecanoyl-sn-glycerol 3-phosphate O-acyltransferase (n-C12:0), EC 2.3.1.51
   1-acyl-sn-glycerol 3-phosphate(2-) + Dodecanoyl-ACP (n-C12:0ACP) => acyl carrier protein + 1,2-didodecanoyl-sn-glycerol 3-phosphate  (cytosol)
   Genes: g.29600.CDS.1661

32. CDP-diacylglycerol synthetase (n-C12:0), EC 2.7.7.41
   CTP + H+ + 1,2-didodecanoyl-sn-glycerol 3-phosphate => CDP-1,2-didodecanoylglycerol + Diphosphate  (cytosol)
   Genes: g.29600.CDS.2230

33. Phosphatidylglycerol synthase (n-C12:0), EC 2.7.8.5
   CDP-1,2-didodecanoylglycerol + Glycerol 3-phosphate => CMP + H+ + Phosphatidylglycerophosphate (didodecanoyl, n-C12:0)  (cytosol)
   Genes: g.29600.CDS.595

34. Lysophospholipase L1 (2-acylglycerophosphotidate, n-C12:0)
   1-acyl-sn-glycerol 3-phosphate(2-) + H2O => laurate + Glycerol 3-phosphate + H+  (cytosol)
   Genes: g.29600.CDS.1367

35. glycerol-3-phosphate acyltransferase (C14:0), EC 2.3.1.15
   Glycerol 3-phosphate + Myristoyl-ACP (n-C14:0ACP) => 1-tetradecanoyl-sn-glycerol 3-phosphate + acyl carrier protein  (cytosol)
   Genes: g.29600.CDS.49 and g.29600.CDS.2158

36. 1-tetradecanoyl-sn-glycerol 3-phosphate O-acyltransferase (n-C14:0), EC 2.3.1.51
   1-tetradecanoyl-sn-glycerol 3-phosphate + Myristoyl-ACP (n-C14:0ACP) => acyl carrier protein + 1,2-ditetradecanoyl-sn-glycerol 3-phosphate  (cytosol)
   Genes: g.29600.CDS.1661

37. Lysophospholipase L1 (2-acylglycerophosphotidate, n-C14:0)
   1-tetradecanoyl-sn-glycerol 3-phosphate + H2O => Glycerol 3-phosphate + H+ + tetradecanoate (n-C14:0)  (cytosol)
   Genes: g.29600.CDS.1367

38. glycerol-3-phosphate acyltransferase (C14:1), EC 2.3.1.15
   Glycerol 3-phosphate + cis-tetradec-7-enoyl-[acyl-carrier protein] (n-C14:1) => 1-tetradec-7-enoyl-sn-glycerol 3-phosphate + acyl carrier protein  (cytosol)
   Genes: g.29600.CDS.49 and g.29600.CDS.2158

39. 1-tetradec-7-enoyl-sn-glycerol 3-phosphate O-acyltransferase (n-C14:1), EC 2.3.1.51
   1-tetradec-7-enoyl-sn-glycerol 3-phosphate + cis-tetradec-7-enoyl-[acyl-carrier protein] (n-C14:1) => acyl carrier protein + 1,2-ditetradec-7-enoyl-sn-glycerol 3-phosphate  (cytosol)
   Genes: g.29600.CDS.1661

40. CDP-diacylglycerol synthetase (n-C14:1), EC 2.7.7.41
   CTP + H+ + 1,2-ditetradec-7-enoyl-sn-glycerol 3-phosphate => CDP-1,2-ditetradec-7-enoylglycerol + Diphosphate  (cytosol)
   Genes: g.29600.CDS.2230

41. Phosphatidylglycerol synthase (n-C14:1)
   CDP-1,2-ditetradec-7-enoylglycerol + Glycerol 3-phosphate => CMP + H+ + Phosphatidylglycerophosphate (ditetradec-7-enoyl, n-C14:1)  (cytosol)
   Genes: g.29600.CDS.595

42. Lysophospholipase L1 (2-acylglycerophosphotidate, n-C14:1)
   1-tetradec-7-enoyl-sn-glycerol 3-phosphate + H2O => Glycerol 3-phosphate + H+ + tetradecenoate (n-C14:1)  (cytosol)
   Genes: g.29600.CDS.1367

43. glycerol-3-phosphate acyltransferase (C16:0), EC 2.3.1.15
   Glycerol 3-phosphate + Palmitoyl-ACP (n-C16:0ACP) => 1-hexadecanoyl-sn-glycerol 3-phosphate + acyl carrier protein  (cytosol)
   Genes: g.29600.CDS.49 and g.29600.CDS.2158

44. palmitoyl-1-acylglycerol-3-phosphate O-acyltransferase
   1-hexadecanoyl-sn-glycerol 3-phosphate + Palmitoyl-CoA (n-C16:0CoA) => CoA + 1,2-dihexadecanoyl-sn-glycerol 3-phosphate  (cytosol)
   Genes: g.29600.CDS.1661

45. CDP-diacylglycerol synthetase (n-C16:0), EC 2.7.7.41
   CTP + H+ + 1,2-dihexadecanoyl-sn-glycerol 3-phosphate => CDP-1,2-dihexadecanoylglycerol + Diphosphate  (cytosol)
   Genes: g.29600.CDS.2230

46. Phosphatidylglycerol synthase (n-C16:0), EC 2.7.8.5
   CDP-1,2-dihexadecanoylglycerol + Glycerol 3-phosphate => CMP + H+ + Phosphatidylglycerophosphate (dihexadecanoyl, n-C16:0)  (cytosol)
   Genes: g.29600.CDS.595

47. 1-hexadecanoyl-sn-glycerol 3-phosphate O-acyltransferase (n-C16:0), EC 2.3.1.51
   1-hexadecanoyl-sn-glycerol 3-phosphate + Palmitoyl-ACP (n-C16:0ACP) => acyl carrier protein + 1,2-dihexadecanoyl-sn-glycerol 3-phosphate  (cytosol)
   Genes: g.29600.CDS.1661

48. Lysophospholipase L1 (2-acylglycerophosphotidate, n-C16:0)
   1-hexadecanoyl-sn-glycerol 3-phosphate + H2O => Glycerol 3-phosphate + H+ + Hexadecanoate (n-C16:0)  (cytosol)
   Genes: g.29600.CDS.1367

49. glycerol-3-phosphate acyltransferase (C16:1), EC 2.3.1.15
   Glycerol 3-phosphate + cis-hexadec-9-enoyl-[acyl-carrier protein] (n-C16:1) => 1-hexadec-9-enoyl-sn-glycerol 3-phosphate + acyl carrier protein  (cytosol)
   Genes: g.29600.CDS.2158 and g.29600.CDS.49

50. 1-hexadec-7-enoyl-sn-glycerol 3-phosphate O-acyltransferase (n-C16:1), EC 2.3.1.51
   1-hexadec-9-enoyl-sn-glycerol 3-phosphate + cis-hexadec-9-enoyl-[acyl-carrier protein] (n-C16:1) => acyl carrier protein + 1,2-dihexadec-9-enoyl-sn-glycerol 3-phosphate  (cytosol)
   Genes: g.29600.CDS.1661

51. CDP-diacylglycerol synthetase (n-C16:1), EC 2.7.7.41
   CTP + H+ + 1,2-dihexadec-9-enoyl-sn-glycerol 3-phosphate => CDP-1,2-dihexadec-9-enoylglycerol + Diphosphate  (cytosol)
   Genes: g.29600.CDS.2230

52. Phosphatidylglycerol synthase (n-C16:1), EC 2.7.8.5
   CDP-1,2-dihexadec-9-enoylglycerol + Glycerol 3-phosphate => CMP + H+ + Phosphatidylglycerophosphate (dihexadec-9-enoyl, n-C16:1)  (cytosol)
   Genes: g.29600.CDS.595

53. Lysophospholipase L1 (2-acylglycerophosphotidate, n-C16:1)
   1-hexadec-9-enoyl-sn-glycerol 3-phosphate + H2O => Glycerol 3-phosphate + H+ + Hexadecenoate (n-C16:1)  (cytosol)
   Genes: g.29600.CDS.1367

54. glycerol-3-phosphate acyltransferase (C18:0), EC 2.3.1.15
   Glycerol 3-phosphate + Octadecanoyl-ACP (n-C18:0ACP) => 1-octadecanoyl-sn-glycerol 3-phosphate + acyl carrier protein  (cytosol)
   Genes: g.29600.CDS.49 and g.29600.CDS.2158

55. 1-octadecanoyl-sn-glycerol 3-phosphate O-acyltransferase (n-C18:0), EC 2.3.1.51
   1-octadecanoyl-sn-glycerol 3-phosphate + Octadecanoyl-ACP (n-C18:0ACP) => acyl carrier protein + 1,2-dioctadecanoyl-sn-glycerol 3-phosphate  (cytosol)
   Genes: g.29600.CDS.1661

56. Lysophospholipase L1 (2-acylglycerophosphotidate, n-C18:0)
   1-octadecanoyl-sn-glycerol 3-phosphate + H2O => Glycerol 3-phosphate + H+ + octadecanoate (n-C18:0)  (cytosol)
   Genes: g.29600.CDS.1367

57. glycerol-3-phosphate acyltransferase (C18:1), EC 2.3.1.15
   Glycerol 3-phosphate + cis-octadec-11-enoyl-[acyl-carrier protein] (n-C18:1) => 1-octadec-11-enoyl-sn-glycerol 3-phosphate + acyl carrier protein  (cytosol)
   Genes: g.29600.CDS.2158 and g.29600.CDS.49

58. 1-octadec-7-enoyl-sn-glycerol 3-phosphate O-acyltransferase (n-C18:1), EC 2.3.1.51
   1-octadec-11-enoyl-sn-glycerol 3-phosphate + cis-octadec-11-enoyl-[acyl-carrier protein] (n-C18:1) => acyl carrier protein + 1,2-dioctadec-11-enoyl-sn-glycerol 3-phosphate  (cytosol)
   Genes: g.29600.CDS.1661

59. CDP-diacylglycerol synthetase (n-C18:1), EC 2.7.7.41
   CTP + H+ + 1,2-dioctadec-11-enoyl-sn-glycerol 3-phosphate => CDP-1,2-dioctadec-11-enoylglycerol + Diphosphate  (cytosol)
   Genes: g.29600.CDS.2230

60. Phosphatidylglycerol synthase (n-C18:1), EC 2.7.8.5
   CDP-1,2-dioctadec-11-enoylglycerol + Glycerol 3-phosphate => CMP + H+ + Phosphatidylglycerophosphate (dioctadec-11-enoyl, n-C18:1)  (cytosol)
   Genes: g.29600.CDS.595

61. Lysophospholipase L1 (2-acylglycerophosphotidate, n-C18:1)
   1-octadec-11-enoyl-sn-glycerol 3-phosphate + H2O => Glycerol 3-phosphate + H+ + octadecenoate (n-C18:1)  (cytosol)
   Genes: g.29600.CDS.1367

62. anteisopentadecanoyl-glycerol-3-phosphate O-acyltransferase
   fa4coa,Anteiso-C15:0 CoA Anteisopentadecanoyl-CoA + Glycerol 3-phosphate + H+ => 1-anteisopentadecanoyl-sn-glycerol 3-phosphate (12-methyl-tetradecanoyl, anteiso-C15) + CoA  (cytosol)
   Genes: g.29600.CDS.49 and g.29600.CDS.2158

63. anteisopentadecanoyl-1-acylglycerol-3-phosphate O-acyltransferase
   1-anteisopentadecanoyl-sn-glycerol 3-phosphate (12-methyl-tetradecanoyl, anteiso-C15) + fa4coa,Anteiso-C15:0 CoA Anteisopentadecanoyl-CoA => CoA + H+ + 1,2-dianteisopentadecanoyl-sn-glycerol 3-phosphate (12-methyl-tetradecanoyl, anteiso-C15)  (cytosol)
   Genes: g.29600.CDS.1661

64. anteisopentadecanoyl-phosphatidate cytidylyltransferase
   CTP + H+ + 1,2-dianteisopentadecanoyl-sn-glycerol 3-phosphate (12-methyl-tetradecanoyl, anteiso-C15) => CDP-1,2-dianteisopentadecanoylglycerol (12-methyl-tetradecanoyl, anteiso-C15) + Diphosphate  (cytosol)
   Genes: g.29600.CDS.2230

65. anteisopentadecanoyl-CDPdiacylglycerolsn-glycerol-3-phosphate 3-phosphatidyltransferase
   CDP-1,2-dianteisopentadecanoylglycerol (12-methyl-tetradecanoyl, anteiso-C15) + Glycerol 3-phosphate => CMP + H+ + Phosphatidylglycerophosphate (12-methyl-tetradecanoyl, anteiso-C15)  (cytosol)
   Genes: g.29600.CDS.595

66. anteisoheptadecanoyl-glycerol-3-phosphate O-acyltransferase
   fa12coa,Anteiso-C17:0 CoA Anteisoheptadecanoyl-CoA + Glycerol 3-phosphate => 1-anteisoheptadecanoyl-sn-glycerol 3-phosphate (14-methyl-hexadecanoyl, anteiso-C17) + CoA  (cytosol)
   Genes: g.29600.CDS.2158 and g.29600.CDS.49

67. anteisoheptadecanoyl-1-acylglycerol-3-phosphate O-acyltransferase
   1-anteisoheptadecanoyl-sn-glycerol 3-phosphate (14-methyl-hexadecanoyl, anteiso-C17) + fa12coa,Anteiso-C17:0 CoA Anteisoheptadecanoyl-CoA => CoA + 1,2-dianteisoheptadecanoyl-sn-glycerol 3-phosphate (14-methyl-hexadecanoyl, anteiso-C17)  (cytosol)
   Genes: g.29600.CDS.1661

68. anteisoheptadecanoyl-phosphatidate cytidylyltransferase
   CTP + H+ + 1,2-dianteisoheptadecanoyl-sn-glycerol 3-phosphate (14-methyl-hexadecanoyl, anteiso-C17) => CDP-1,2-dianteisoheptadecanoylglycerol (14-methyl-hexadecanoyl, anteiso-C17) + Diphosphate  (cytosol)
   Genes: g.29600.CDS.2230

69. anteisoheptadecanoyl-CDPdiacylglycerolsn-glycerol-3-phosphate 3-phosphatidyltransferase
   CDP-1,2-dianteisoheptadecanoylglycerol (14-methyl-hexadecanoyl, anteiso-C17) + Glycerol 3-phosphate => CMP + H+ + Phosphatidylglycerophosphate (14-methyl-hexadecanoyl, anteiso-C17)  (cytosol)
   Genes: g.29600.CDS.595

70. anteisoheptadecanoyl-Phosphatidylglycerophosphate phosphohydrolase
   H2O + Phosphatidylglycerophosphate (14-methyl-hexadecanoyl, anteiso-C17) => Phosphatidylglycerol (14-methyl-hexadecanoyl, anteiso-C17) + phosphate  (cytosol)
   Genes: unknown gene

71. anteisoheptadecanoyl-CDPdiacylglycerol-serine O-phosphatidyltransferase
   CDP-1,2-dianteisoheptadecanoylglycerol (14-methyl-hexadecanoyl, anteiso-C17) + L-serine => CMP + H+ + Phosphatidylserine (14-methyl-hexadecanoyl, anteiso-C17)  (cytosol)
   Genes: unknown gene

72. anteisoheptadecanoyl-phosphatidylserine decarboxylase
   H+ + Phosphatidylserine (14-methyl-hexadecanoyl, anteiso-C17) => CO2 + Phosphatidylethanolamine (14-methyl-hexadecanoyl, anteiso-C17)  (cytosol)
   Genes: unknown gene

73. anteisoheptadecanoyl-phosphatidic acid phosphatase
   H2O + 1,2-dianteisoheptadecanoyl-sn-glycerol 3-phosphate (14-methyl-hexadecanoyl, anteiso-C17) => 1,2-Dianteisoheptadecanoyl-sn-glycerol + phosphate  (cytosol)

74. anteisoheptadecanoyl-UDP-glucosyltransferase (monoglucosyl)
   1,2-Dianteisoheptadecanoyl-sn-glycerol + UDPglucose <=> H+ + Monoglucosyl-1,2 dianteisoheptadecanoylglycerol + UDP  (cytosol)
   Genes: unknown gene

75. anteisoheptadecanoyl-UDP-glucosyltransferase (diglucosyl)
   Monoglucosyl-1,2 dianteisoheptadecanoylglycerol + UDPglucose <=> Diglucosyl-1,2 dianteisoheptadecanoylglycerol + H+ + UDP  (cytosol)
   Genes: unknown gene

76. anteisoheptadecanoyl-Diacylglycerol kinase
   1,2-Dianteisoheptadecanoyl-sn-glycerol + ATP => ADP + H+ + 1,2-dianteisoheptadecanoyl-sn-glycerol 3-phosphate (14-methyl-hexadecanoyl, anteiso-C17)  (cytosol)
   Genes: g.29600.CDS.1074

77. isotetradecanoyl-glycerol-3-phosphate O-acyltransferase
   Glycerol 3-phosphate + H+ + fa1coa,Iso-C14:0 CoA Isotetradecanoyl-CoA => 1-isotetradecanoyl-sn-glycerol 3-phosphate (12-methyl-tridecanoyl, iso-C14) + CoA  (cytosol)
   Genes: g.29600.CDS.49 and g.29600.CDS.2158

78. isotetradecanoyl-1-acylglycerol-3-phosphate O-acyltransferase
   1-isotetradecanoyl-sn-glycerol 3-phosphate (12-methyl-tridecanoyl, iso-C14) + fa1coa,Iso-C14:0 CoA Isotetradecanoyl-CoA => CoA + H+ + 1,2-diisotetradecanoyl-sn-glycerol 3-phosphate (12-methyl-tridecanoyl, iso-C14)  (cytosol)
   Genes: g.29600.CDS.1661

79. isotetradecanoyl-phosphatidate cytidylyltransferase
   CTP + H+ + 1,2-diisotetradecanoyl-sn-glycerol 3-phosphate (12-methyl-tridecanoyl, iso-C14) => CDP-1,2-diisotetradecanoylglycerol (12-methyl-tridecanoyl, iso-C14) + Diphosphate  (cytosol)
   Genes: g.29600.CDS.2230

80. isotetradecanoyl-CDPdiacylglycerolsn-glycerol-3-phosphate 3-phosphatidyltransferase
   CDP-1,2-diisotetradecanoylglycerol (12-methyl-tridecanoyl, iso-C14) + Glycerol 3-phosphate => CMP + H+ + Phosphatidylglycerophosphate (12-methyltridecanoyl, iso-C14)  (cytosol)
   Genes: g.29600.CDS.595

81. isopentadecanoyl-glycerol-3-phosphate O-acyltransferase
   Glycerol 3-phosphate + H+ + fa3coa,Iso-C15:0 CoA Isopentadecanoyl-CoA => 1-isopentadecanoyl-sn-glycerol 3-phosphate (13-methyl-tetradecanoyl, iso-C15) + CoA  (cytosol)
   Genes: g.29600.CDS.2158 and g.29600.CDS.49

82. isopentadecanoyl-1-acylglycerol-3-phosphate O-acyltransferase
   1-isopentadecanoyl-sn-glycerol 3-phosphate (13-methyl-tetradecanoyl, iso-C15) + fa3coa,Iso-C15:0 CoA Isopentadecanoyl-CoA => CoA + H+ + 1,2-diisopentadecanoyl-sn-glycerol 3-phosphate (13-methyl-tetradecanoyl, iso-C15)  (cytosol)
   Genes: g.29600.CDS.1661

83. isopentadecanoyl-phosphatidate cytidylyltransferase
   CTP + H+ + 1,2-diisopentadecanoyl-sn-glycerol 3-phosphate (13-methyl-tetradecanoyl, iso-C15) => CDP-1,2-diisopentadecanoylglycerol (13-methyl-tetradecanoyl, iso-C15) + Diphosphate  (cytosol)
   Genes: g.29600.CDS.2230

84. isopentadecanoyl-CDPdiacylglycerolsn-glycerol-3-phosphate 3-phosphatidyltransferase
   CDP-1,2-diisopentadecanoylglycerol (13-methyl-tetradecanoyl, iso-C15) + Glycerol 3-phosphate => CMP + H+ + Phosphatidylglycerophosphate (13-methyltetradecanoyl, iso-C15)  (cytosol)
   Genes: g.29600.CDS.595

85. isohexadecanoyl-glycerol-3-phosphate O-acyltransferase
   Glycerol 3-phosphate + H+ + fa6coa,Iso-C16:0 CoA Isohexadecanoyl-CoA => 1-isohexadecanoyl-sn-glycerol 3-phosphate (14-methyl-pentadecanoyl, iso-C16) + CoA  (cytosol)
   Genes: g.29600.CDS.2158 and g.29600.CDS.49

86. isohexadecanoyl-1-acylglycerol-3-phosphate O-acyltransferase
   1-isohexadecanoyl-sn-glycerol 3-phosphate (14-methyl-pentadecanoyl, iso-C16) + fa6coa,Iso-C16:0 CoA Isohexadecanoyl-CoA => CoA + H+ + 1,2-diisohexadecanoyl-sn-glycerol 3-phosphate (14-methyl-pentadecanoyl, iso-C16)  (cytosol)
   Genes: g.29600.CDS.1661

87. isohexadecanoyl-phosphatidate cytidylyltransferase
   CTP + H+ + 1,2-diisohexadecanoyl-sn-glycerol 3-phosphate (14-methyl-pentadecanoyl, iso-C16) => CDP-1,2-diisohexadecanoylglycerol (14-methyl-pentadecanoyl, iso-C16) + Diphosphate  (cytosol)
   Genes: g.29600.CDS.2230

88. isohexadecanoyl-CDPdiacylglycerolsn-glycerol-3-phosphate 3-phosphatidyltransferase
   CDP-1,2-diisohexadecanoylglycerol (14-methyl-pentadecanoyl, iso-C16) + Glycerol 3-phosphate => CMP + H+ + Phosphatidylglycerophosphate (14-methylpentadecanoyl, iso-C16)  (cytosol)
   Genes: g.29600.CDS.595

89. isoheptadecanoyl-glycerol-3-phosphate O-acyltransferase
   Glycerol 3-phosphate + fa11coa, Iso-C17:0 CoA Isoheptadecanoyl-CoA => 1-isoheptadecanoyl-sn-glycerol 3-phosphate (15-methyl-hexadecanoyl, iso-C17) + CoA  (cytosol)
   Genes: g.29600.CDS.2158 and g.29600.CDS.49

90. isoheptadecanoyl-1-acylglycerol-3-phosphate O-acyltransferase
   1-isoheptadecanoyl-sn-glycerol 3-phosphate (15-methyl-hexadecanoyl, iso-C17) + fa11coa, Iso-C17:0 CoA Isoheptadecanoyl-CoA => CoA + 1,2-diisoheptadecanoyl-sn-glycerol 3-phosphate (15-methyl-hexadecanoyl, iso-C17)  (cytosol)
   Genes: g.29600.CDS.1661

91. isoheptadecanoyl-phosphatidate cytidylyltransferase
   CTP + H+ + 1,2-diisoheptadecanoyl-sn-glycerol 3-phosphate (15-methyl-hexadecanoyl, iso-C17) => CDP-1,2-diisoheptadecanoylglycerol (15-methyl-hexadecanoyl, iso-C17) + Diphosphate  (cytosol)
   Genes: g.29600.CDS.2230

92. isoheptadecanoyl-CDPdiacylglycerolsn-glycerol-3-phosphate 3-phosphatidyltransferase
   CDP-1,2-diisoheptadecanoylglycerol (15-methyl-hexadecanoyl, iso-C17) + Glycerol 3-phosphate => CMP + H+ + Phosphatidylglycerophosphate (15-methyl-hexadecanoyl, iso-C17)  (cytosol)
   Genes: g.29600.CDS.595

93. isoheptadecanoyl-Phosphatidylglycerophosphate phosphohydrolase
   H2O + Phosphatidylglycerophosphate (15-methyl-hexadecanoyl, iso-C17) => Phosphatidylglycerol (15-methyl-hexadecanoyl, iso-C17) + phosphate  (cytosol)
   Genes: unknown gene

94. isoheptadecanoyl-CDPdiacylglycerol-serine O-phosphatidyltransferase
   CDP-1,2-diisoheptadecanoylglycerol (15-methyl-hexadecanoyl, iso-C17) + L-serine => CMP + H+ + Phosphatidylserine (15-methyl-hexadecanoyl, iso-C17)  (cytosol)
   Genes: unknown gene

95. isoheptadecanoyl-phosphatidylserine decarboxylase
   H+ + Phosphatidylserine (15-methyl-hexadecanoyl, iso-C17) => CO2 + Phosphatidylethanolamine (15-methyl-hexadecanoyl, iso-C17)  (cytosol)
   Genes: unknown gene

96. isoheptadecanoyl-phosphatidic acid phosphatase
   H2O + 1,2-diisoheptadecanoyl-sn-glycerol 3-phosphate (15-methyl-hexadecanoyl, iso-C17) => 1,2-Diisoheptadecanoyl-sn-glycerol + phosphate  (cytosol)

97. isoheptadecanoyl-Diacylglycerol kinase
   1,2-Diisoheptadecanoyl-sn-glycerol + ATP => ADP + H+ + 1,2-diisoheptadecanoyl-sn-glycerol 3-phosphate (15-methyl-hexadecanoyl, iso-C17)  (cytosol)
   Genes: g.29600.CDS.1074

98. glycerol-3-phosphate cytidylyltransferase, EC 2.7.7.39
   CTP + Glycerol 3-phosphate + H+ => CDPglycerol + Diphosphate  (cytosol)
   Genes: unknown gene

99. Glycerol-3-Phosphate Dehydrogenase (NAD), EC 1.1.1.8, 1.1.1.94
   Glycerol 3-phosphate + NAD+ <=> Dihydroxyacetone phosphate + H+ + NADH  (cytosol)
   Genes: g.29600.CDS.1075 or g.29600.CDS.1075

100. glycerol-3-phosphate dehydrogenase (NADP), EC 1.1.1.94
   Glycerol 3-phosphate + NADP+ <=> Dihydroxyacetone phosphate + H+ + NADPH  (cytosol)
   Genes: g.29600.CDS.1075 or g.29600.CDS.1075

101. Phosphatidylserine syntase (n-C18:0), EC 2.7.8.8
   CDP-1,2-dioctadecanoylglycerol + L-serine => CMP + H+ + phosphatidylserine (dioctadecanoyl, n-C18:0)  (cytosol)
   Genes: unknown gene

102. Phosphatidylserine decarboxylase (n-C18:0), EC 4.1.1.65
   H+ + phosphatidylserine (dioctadecanoyl, n-C18:0) => CO2 + phosphatidylethanolamine (dioctadecanoyl, n-C18:0)  (cytosol)
   Genes: unknown gene

103. apolipoprotein N acyl transferase
   Acetyl-CoA + H2O + 2,3,4,5-Tetrahydrodipicolinate <=> N Acetyl L 2 amino 6 oxopimelate + CoA  (cytosol)
   Genes: g.29600.CDS.1377

104. diacylglycerol kinase (n-C12:0)
   1,2-Diacyl-sn-glycerol (didodecanoyl, n-C12:0) + ATP => ADP + H+ + 1,2-didodecanoyl-sn-glycerol 3-phosphate  (cytosol)
   Genes: g.29600.CDS.1074

105. diacylglycerol kinase (n-C14:0)
   1,2-Diacyl-sn-glycerol (ditetradecanoyl, n-C14:0) + ATP => ADP + H+ + 1,2-ditetradecanoyl-sn-glycerol 3-phosphate  (cytosol)
   Genes: g.29600.CDS.1074

106. diacylglycerol kinase (n-C14:1)
   1,2-Diacyl-sn-glycerol (ditetradec-7-enoyl, n-C14:1) + ATP => ADP + H+ + 1,2-ditetradec-7-enoyl-sn-glycerol 3-phosphate  (cytosol)
   Genes: g.29600.CDS.1074

107. diacylglycerol kinase (n-C16:0), EC 2.7.1.107
   1,2-Diacyl-sn-glycerol (dihexadecanoyl, n-C16:0) + ATP => ADP + H+ + 1,2-dihexadecanoyl-sn-glycerol 3-phosphate  (cytosol)
   Genes: g.29600.CDS.1074

108. diacylglycerol kinase (n-C16:1)
   1,2-Diacyl-sn-glycerol (dihexadec-9-enoyl, n-C16:1) + ATP => ADP + H+ + 1,2-dihexadec-9-enoyl-sn-glycerol 3-phosphate  (cytosol)
   Genes: g.29600.CDS.1074

109. diacylglycerol kinase (n-C18:0)
   1,2-Diacyl-sn-glycerol (dioctadecanoyl, n-C18:0) + ATP => ADP + H+ + 1,2-dioctadecanoyl-sn-glycerol 3-phosphate  (cytosol)
   Genes: g.29600.CDS.1074

110. diacylglycerol kinase (n-C18:1)
   1,2-Diacyl-sn-glycerol (dioctadec-11-enoyl, n-C18:1) + ATP => ADP + H+ + 1,2-dioctadec-11-enoyl-sn-glycerol 3-phosphate  (cytosol)
   Genes: g.29600.CDS.1074

111. Glycerophosphodiester Phosphodiesterase (Glycerophosphocholine), EC 3.1.4.2, 3.1.4.46
   sn-Glycero-3-phosphocholine + H2O => Choline + Glycerol 3-phosphate + H+  (cytosol)
   Genes: g.29600.CDS.1329 or g.29600.CDS.2109

112. Choline Kinase, EC 2.7.1.32
   ATP + Choline => ADP + choline phosphate(1-) + H+  (cytosol)
   Genes: g.29600.CDS.1634

113. anteisopentadecanoyl-Diacylglycerol kinase
   1,2-Dianteisopentadecanoyl-sn-glycerol + ATP => ADP + H+ + 1,2-dianteisopentadecanoyl-sn-glycerol 3-phosphate (12-methyl-tetradecanoyl, anteiso-C15)  (cytosol)
   Genes: g.29600.CDS.1074

114. isohexadecanoyl-Diacylglycerol kinase
   1,2-Diisohexadecanoyl-sn-glycerol + ATP => ADP + H+ + 1,2-diisohexadecanoyl-sn-glycerol 3-phosphate (14-methyl-pentadecanoyl, iso-C16)  (cytosol)
   Genes: g.29600.CDS.1074

115. isopentadecanoyl-Diacylglycerol kinase
   1,2-Diisopentadecanoyl-sn-glycerol + ATP => ADP + H+ + 1,2-diisopentadecanoyl-sn-glycerol 3-phosphate (13-methyl-tetradecanoyl, iso-C15)  (cytosol)
   Genes: g.29600.CDS.1074

116. isotetradecanoyl-Diacylglycerol kinase
   1,2-Diisotetradecanoyl-sn-glycerol + ATP => ADP + H+ + 1,2-diisotetradecanoyl-sn-glycerol 3-phosphate (12-methyl-tridecanoyl, iso-C14)  (cytosol)
   Genes: g.29600.CDS.1074

117. Lysophospholipase L1 (2-acylglycerophosphoethanolamine, n-C12:0)
   1-Acyl-sn-glycero-3-phosphoethanolamine (n-C12:0) + H2O => laurate + sn-Glycero-3-phosphoethanolamine + H+  (cytosol)
   Genes: g.29600.CDS.1367

118. Glycerophosphodiester phosphodiesterase (Glycerophosphoethanolamine), EC 3.1.4.2, 3.1.4.46
   sn-Glycero-3-phosphoethanolamine + H2O => Ethanolamine + Glycerol 3-phosphate + H+  (cytosol)
   Genes: g.29600.CDS.1329 or g.29600.CDS.2109

119. Lysophospholipase L1 (2-acylglycerophosphoethanolamine, n-C14:0)
   1-Acyl-sn-glycero-3-phosphoethanolamine (n-C14:0) + H2O => sn-Glycero-3-phosphoethanolamine + H+ + tetradecanoate (n-C14:0)  (cytosol)
   Genes: g.29600.CDS.1367

120. Lysophospholipase L1 (2-acylglycerophosphoethanolamine, n-C14:1)
   1-Acyl-sn-glycero-3-phosphoethanolamine (n-C14:1) + H2O => sn-Glycero-3-phosphoethanolamine + H+ + tetradecenoate (n-C14:1)  (cytosol)
   Genes: g.29600.CDS.1367

121. Lysophospholipase L1 (2-acylglycerophosphoethanolamine, n-C16:0)
   1-Acyl-sn-glycero-3-phosphoethanolamine (n-C16:0) + H2O => sn-Glycero-3-phosphoethanolamine + H+ + Hexadecanoate (n-C16:0)  (cytosol)
   Genes: g.29600.CDS.1367

122. Lysophospholipase L1 (2-acylglycerophosphoethanolamine, n-C16:1)
   1-Acyl-sn-glycero-3-phosphoethanolamine (n-C16:1) + H2O => sn-Glycero-3-phosphoethanolamine + H+ + Hexadecenoate (n-C16:1)  (cytosol)
   Genes: g.29600.CDS.1367

123. Lysophospholipase L1 (2-acylglycerophosphoethanolamine, n-C18:0)
   1-Acyl-sn-glycero-3-phosphoethanolamine (n-C18:0) + H2O => sn-Glycero-3-phosphoethanolamine + H+ + octadecanoate (n-C18:0)  (cytosol)
   Genes: g.29600.CDS.1367

124. Lysophospholipase L1 (2-acylglycerophosphoethanolamine, n-C18:1)
   1-Acyl-sn-glycero-3-phosphoethanolamine (n-C18:1) + H2O => sn-Glycero-3-phosphoethanolamine + H+ + octadecenoate (n-C18:1)  (cytosol)
   Genes: g.29600.CDS.1367

125. Lysophospholipase L1 (2-acylglycerophosphoglycerol, n-C12:0)
   1-Acyl-sn-glycero-3-phosphoglycerol (n-C12:0) + H2O => laurate + Glycerophosphoglycerol + H+  (cytosol)
   Genes: g.29600.CDS.1367

126. Glycerophosphodiester phosphodiesterase (Glycerophosphoglycerol), EC 3.1.4.46
   Glycerophosphoglycerol + H2O => Glycerol 3-phosphate + Glycerol + H+  (cytosol)
   Genes: g.29600.CDS.2109 or g.29600.CDS.1329

127. Lysophospholipase L1 (2-acylglycerophosphoglycerol, n-C14:0)
   1-Acyl-sn-glycero-3-phosphoglycerol (n-C14:0) + H2O => Glycerophosphoglycerol + H+ + tetradecanoate (n-C14:0)  (cytosol)
   Genes: g.29600.CDS.1367

128. Lysophospholipase L1 (2-acylglycerophosphoglycerol, n-C14:1)
   1-Acyl-sn-glycero-3-phosphoglycerol (n-C14:1) + H2O => Glycerophosphoglycerol + H+ + tetradecenoate (n-C14:1)  (cytosol)
   Genes: g.29600.CDS.1367

129. Lysophospholipase L1 (2-acylglycerophosphoglycerol, n-C16:0)
   1-Acyl-sn-glycero-3-phosphoglycerol (n-C16:0) + H2O => Glycerophosphoglycerol + H+ + Hexadecanoate (n-C16:0)  (cytosol)
   Genes: g.29600.CDS.1367

130. Lysophospholipase L1 (2-acylglycerophosphoglycerol, n-C16:1)
   1-Acyl-sn-glycero-3-phosphoglycerol (n-C16:1) + H2O => Glycerophosphoglycerol + H+ + Hexadecenoate (n-C16:1)  (cytosol)
   Genes: g.29600.CDS.1367

131. Lysophospholipase L1 (2-acylglycerophosphoglycerol, n-C18:0)
   1-Acyl-sn-glycero-3-phosphoglycerol (n-C18:0) + H2O => Glycerophosphoglycerol + H+ + octadecanoate (n-C18:0)  (cytosol)
   Genes: g.29600.CDS.1367

132. Lysophospholipase L1 (2-acylglycerophosphoglycerol, n-C18:1)
   1-Acyl-sn-glycero-3-phosphoglycerol (n-C18:1) + H2O => Glycerophosphoglycerol + H+ + octadecenoate (n-C18:1)  (cytosol)
   Genes: g.29600.CDS.1367

133. Lysophospholipase L2 (2-acylglycerophosphotidate, n-C12:0), EC 3.1.1.5
   2-dodecanoyl-sn-glycerol 3-phosphate + H2O => laurate + Glycerol 3-phosphate + 2 H+  (cytosol)
   Genes: g.29600.CDS.1367

134. Lysophospholipase L2 (2-acylglycerophosphotidate, n-C14:0), EC 3.1.1.5
   2-tetradecanoyl-sn-glycerol 3-phosphate + H2O => Glycerol 3-phosphate + 2 H+ + tetradecanoate (n-C14:0)  (cytosol)
   Genes: g.29600.CDS.1367

135. Lysophospholipase L2 (2-acylglycerophosphotidate, n-C14:1), EC 3.1.1.5
   2-tetradec-7-enoyl-sn-glycerol 3-phosphate + H2O => Glycerol 3-phosphate + 2 H+ + tetradecenoate (n-C14:1)  (cytosol)
   Genes: g.29600.CDS.1367

136. Lysophospholipase L2 (2-acylglycerophosphotidate, n-C16:0), EC 3.1.1.5
   2-hexadecanoyl-sn-glycerol 3-phosphate + H2O => Glycerol 3-phosphate + 2 H+ + Hexadecanoate (n-C16:0)  (cytosol)
   Genes: g.29600.CDS.1367

137. Lysophospholipase L2 (2-acylglycerophosphotidate, n-C16:1)
   2-hexadec-9-enoyl-sn-glycerol 3-phosphate + H2O => Glycerol 3-phosphate + 2 H+ + Hexadecenoate (n-C16:1)  (cytosol)
   Genes: g.29600.CDS.1367

138. Lysophospholipase L2 (2-acylglycerophosphotidate, n-C18:0), EC 3.1.1.5
   2-octadecanoyl-sn-glycerol 3-phosphate + H2O => Glycerol 3-phosphate + 2 H+ + octadecanoate (n-C18:0)  (cytosol)
   Genes: g.29600.CDS.1367

139. Lysophospholipase L2 (2-acylglycerophosphotidate, n-C18:1)
   2-octadec-11-enoyl-sn-glycerol 3-phosphate + H2O => Glycerol 3-phosphate + 2 H+ + octadecenoate (n-C18:1)  (cytosol)
   Genes: g.29600.CDS.1367

140. Lysophospholipase L2 (2-acylglycerophosphoethanolamine, n-C12:0)
   2-Acyl-sn-glycero-3-phosphoethanolamine (n-C12:0) + H2O => laurate + sn-Glycero-3-phosphoethanolamine + H+  (cytosol)
   Genes: g.29600.CDS.1367

141. Lysophospholipase L2 (2-acylglycerophosphoethanolamine, n-C14:0)
   2-Acyl-sn-glycero-3-phosphoethanolamine (n-C14:0) + H2O => sn-Glycero-3-phosphoethanolamine + H+ + tetradecanoate (n-C14:0)  (cytosol)
   Genes: g.29600.CDS.1367

142. Lysophospholipase L2 (2-acylglycerophosphoethanolamine, n-C14:1)
   2-Acyl-sn-glycero-3-phosphoethanolamine (n-C14:1) + H2O => sn-Glycero-3-phosphoethanolamine + H+ + tetradecenoate (n-C14:1)  (cytosol)
   Genes: g.29600.CDS.1367

143. Lysophospholipase L2 (2-acylglycerophosphoethanolamine, n-C16:0), EC 3.1.1.5
   2-Acyl-sn-glycero-3-phosphoethanolamine (n-C16:0) + H2O => sn-Glycero-3-phosphoethanolamine + H+ + Hexadecanoate (n-C16:0)  (cytosol)
   Genes: g.29600.CDS.1367

144. Lysophospholipase L2 (2-acylglycerophosphoethanolamine, n-C16:1)
   2-Acyl-sn-glycero-3-phosphoethanolamine (n-C16:1) + H2O => sn-Glycero-3-phosphoethanolamine + H+ + Hexadecenoate (n-C16:1)  (cytosol)
   Genes: g.29600.CDS.1367

145. Lysophospholipase L2 (2-acylglycerophosphoethanolamine, n-C18:0), EC 3.1.1.5
   2-Acyl-sn-glycero-3-phosphoethanolamine (n-C18:0) + H2O => sn-Glycero-3-phosphoethanolamine + H+ + octadecanoate (n-C18:0)  (cytosol)
   Genes: g.29600.CDS.1367

146. Lysophospholipase L2 (2-acylglycerophosphoethanolamine, n-C18:1)
   2-Acyl-sn-glycero-3-phosphoethanolamine (n-C18:1) + H2O => sn-Glycero-3-phosphoethanolamine + H+ + octadecenoate (n-C18:1)  (cytosol)
   Genes: g.29600.CDS.1367

147. Lysophospholipase L2 (2-acylglycerophosphoglycerol, n-C12:0)
   2-Acyl-sn-glycero-3-phosphoglycerol (n-C12:0) + H2O => laurate + Glycerophosphoglycerol + H+  (cytosol)
   Genes: g.29600.CDS.1367

148. Lysophospholipase L2 (2-acylglycerophosphoglycerol, n-C14:0)
   2-Acyl-sn-glycero-3-phosphoglycerol (n-C14:0) + H2O => Glycerophosphoglycerol + H+ + tetradecanoate (n-C14:0)  (cytosol)
   Genes: g.29600.CDS.1367

149. Lysophospholipase L2 (2-acylglycerophosphoglycerol, n-C14:1)
   2-Acyl-sn-glycero-3-phosphoglycerol (n-C14:1) + H2O => Glycerophosphoglycerol + H+ + tetradecenoate (n-C14:1)  (cytosol)
   Genes: g.29600.CDS.1367

150. Lysophospholipase L2 (2-acylglycerophosphoglycerol, n-C16:0)
   2-Acyl-sn-glycero-3-phosphoglycerol (n-C16:0) + H2O => Glycerophosphoglycerol + H+ + Hexadecanoate (n-C16:0)  (cytosol)
   Genes: g.29600.CDS.1367

151. Lysophospholipase L2 (2-acylglycerophosphoglycerol, n-C16:1)
   2-Acyl-sn-glycero-3-phosphoglycerol (n-C16:1) + H2O => Glycerophosphoglycerol + H+ + Hexadecenoate (n-C16:1)  (cytosol)
   Genes: g.29600.CDS.1367

152. Lysophospholipase L2 (2-acylglycerophosphoglycerol, n-C18:0)
   2-Acyl-sn-glycero-3-phosphoglycerol (n-C18:0) + H2O => Glycerophosphoglycerol + H+ + octadecanoate (n-C18:0)  (cytosol)
   Genes: g.29600.CDS.1367

153. Lysophospholipase L2 (2-acylglycerophosphoglycerol, n-C18:1)
   2-Acyl-sn-glycero-3-phosphoglycerol (n-C18:1) + H2O => Glycerophosphoglycerol + H+ + octadecenoate (n-C18:1)  (cytosol)
   Genes: g.29600.CDS.1367

154. Phosphoethanolamine Cytidyltransferase, EC 2.7.7.14
   CTP + O-phosphonatoethanaminium(1-) + H+ => CDP-ethanolamine(1-) + Diphosphate  (cytosol)
   Genes: g.29600.CDS.2260

Genes: g.29600.CDS.2049, g.29600.CDS.1661, g.29600.CDS.1377, g.29600.CDS.1634, g.29600.CDS.2177, g.29600.CDS.1865, g.29600.CDS.1074, g.29600.CDS.2230, g.29600.CDS.49, g.29600.CDS.2158, g.29600.CDS.1075, g.29600.CDS.295, g.29600.CDS.1329, g.29600.CDS.2109, g.29600.CDS.1367, g.29600.CDS.2260, g.29600.CDS.595